SRR9221926.asm1 (Gibbons-Lab/2021_microbiome_course_data): Anaplerotic Reactions
Organism: an organism or community that the file does not name
4 reactions and 6 genes.
The model file names no subsystems; reactions are grouped by the subsystem or pathway that their identifiers have in BiGG, VMH, KEGG or MetaCyc, so a group may be only a fragment of its pathway.

1. Malic enzyme (NAD), EC 1.1.1.38, 1.1.1.39
   L-Malate + NAD+ => CO2 + NADH + Pyruvate  (cytosol)
   Genes: k141_782_372
   Rhea 12653, 12654; KEGG R00214; MetaNetX MNXR101446

2. Malic enzyme (NADP), EC 1.1.1.40
   L-Malate + NADP+ => CO2 + NADPH + Pyruvate  (cytosol)
   Genes: k141_782_372
   Rhea 18253, 18254; KEGG R00216; MetaNetX MNXR101443

3. Inorganic diphosphatase, EC 3.6.1.1
   H2O + Diphosphate => H+ + 2 Phosphate  (cytosol)
   Genes: k141_623_18 or k141_623_383 or k141_623_430 or k141_623_755 or k141_625_97
   Rhea 24576, 24577; KEGG R00004; MetaNetX MNXR100808

4. Inorganic triphosphatase, EC 3.6.1.25
   H2O + Inorganic triphosphate => H+ + Phosphate + Diphosphate  (cytosol)
   Genes: k141_623_18 or k141_623_430 or k141_625_97
   Rhea 14157, 14158; KEGG R00138; MetaNetX MNXR103069